Terpenoid backbone biosynthesis in Streptococcus pneumoniae SPN1041
Subsystem of AGORA2 Streptococcus pneumoniae SPN1041, a genome-scale metabolic model of Streptococcus pneumoniae SPN1041, version 2.01. It holds 9 reactions and 1 gene.

1. 1-deoxy-D-xylulose 5-phosphate synthase, EC 4.1.3.37
   Glyceraldehyde 3-phosphate + H+ + Pyruvate → CO2 + 1-deoxy-D-xylulose 5-phosphate  (cytosol)
   MetaNetX MNXR55306

2. 1-deoxy-D-xylulose reductoisomerase, EC 1.1.1.267
   1-deoxy-D-xylulose 5-phosphate + H+ + NADPH → 2-C-methyl-D-erythritol 4-phosphate + NADP+  (cytosol)

3. 2-C-methyl-D-erythritol 4-phosphate cytidylyltransferase, EC 2.7.7.60
   2-C-methyl-D-erythritol 4-phosphate + CTP + H+ → 4-(cytidine 5-diphospho)-2-C-methyl-D-erythritol + Diphosphate  (cytosol)
   Genes: SPN1041_RS03585
   MetaNetX MNXR69431

4. 4-(cytidine 5-diphospho)-2-C-methyl-D-erythritol kinase, EC 2.7.1.148
   4-(cytidine 5-diphospho)-2-C-methyl-D-erythritol + ATP → 2-phospho-4-(cytidine 5-diphospho)-2-C-methyl-D-erythritol + ADP + H+  (cytosol)
   MetaNetX MNXR1102

5. 2-C-methyl-D-erythritol 2,4-cyclodiphosphate synthase, EC 4.6.1.12
   2-phospho-4-(cytidine 5-diphospho)-2-C-methyl-D-erythritol → 2-C-methyl-D-erythritol 2,4-cyclodiphosphate + CMP  (cytosol)
   MetaNetX MNXR3474

6. 2C-methyl-D-erythritol 2,4 cyclodiphosphate dehydratase, EC 1.17.7.1
   2-C-methyl-D-erythritol 2,4-cyclodiphosphate + NADH → 1-hydroxy-2-methyl-2-(E)-butenyl 4-diphosphate + H2O + NAD+  (cytosol)
   MetaNetX MNXR55700

7. 1-hydroxy-2-methyl-2-(E)-butenyl 4-diphosphate reductase (dmpp), EC 1.17.1.2
   1-hydroxy-2-methyl-2-(E)-butenyl 4-diphosphate + H+ + NADH → Dimethylallyl diphosphate + H2O + NAD+  (cytosol)
   MetaNetX MNXR68731

8. prenyl transferase, EC 2.5.1.30
   Farnesyl diphosphate + 4 Isopentenyl diphosphate → all-trans-Heptaprenyl diphosphate + 4 Diphosphate  (cytosol)

9. all-trans-Heptaprenyltransferase, EC 2.5.1.90
   all-trans-Heptaprenyl diphosphate + Isopentenyl diphosphate → all-trans-Octaprenyl diphosphate + Diphosphate  (cytosol)
   MetaNetX MNXR74518